One subsystem of bigg_example (MGXlab/DNNGIOR), a genome-scale metabolic model of Helicobacter pylori UM084: 3 reactions and 2 genes.
The model file names no subsystems; reactions are grouped by the subsystem or pathway that their identifiers have in BiGG, VMH, KEGG or MetaCyc, so a group may be only a fragment of its pathway.

1. GDPDPKE
   ATP + GTP + 6 H+ -> AMP + PppGpp  (cytosol)
   Genes: fig_1355530_3_peg_342_N203_06235

2. GDTPR
   H2O + PppGpp -> 8 H+ + Phosphate + Guanosine 3',5'-bis(diphosphate)  (cytosol)
   Genes: fig_1355530_3_peg_486_N203_00840

3. PPGPPDPE
   H2O + PppGpp -> GTP + 7 H+ + Diphosphate  (cytosol)
   Genes: fig_1355530_3_peg_342_N203_06235

Subsystem: Purine metabolism